v4.1.2 (Halion1/dFBA-Y.lipo): Fatty acid metabolism
Organism: Yarrowia lipolytica
106 reactions and 33 genes.

1. acetyl-CoA C-acyltransferase (palmitoyl-CoA), EC 2.3.1.16
   3-oxooctadecanoyl-CoA + CoA -> acetyl-CoA + palmitoyl-CoA  (peroxisome)
   Genes: YALI0E18568g
   Note: Reaction included due to orthology and bidirectional BLAST with S. cerevisiae gene, added by getModelFromHomology

2. acyl-CoA oxidase (hexadecanoyl-CoA), EC 1.3.3.6
   oxygen + palmitoyl-CoA -> hexadec-2-enoyl-CoA + hydrogen peroxide  (peroxisome)
   Genes: YALI0D24750g

3. fatty-acid--CoA ligase (hexadecanoate), EC 6.2.1.3
   ATP + CoA + palmitate <-> AMP + palmitoyl-CoA + diphosphate  (peroxisome)
   Genes: YALI0E16016g
   Note: Reaction included due to orthology with S. cerevisiae gene

4. acetyl-CoA C-acyltransferase (tetracosanoyl-CoA), EC 2.3.1.16
   3-oxohexacosanoyl-CoA + CoA -> acetyl-CoA + tetracosanoyl-CoA  (peroxisome)
   Genes: YALI0E18568g
   Note: Reaction included due to orthology and bidirectional BLAST with S. cerevisiae gene, added by getModelFromHomology

5. acyl-CoA oxidase (tetracosanoyl-CoA), EC 1.3.3.6
   oxygen + tetracosanoyl-CoA -> hydrogen peroxide + trans-tetracos-2-enoyl-CoA  (peroxisome)
   Genes: YALI0E32835g or YALI0E06567g or YALI0D24750g or YALI0C23859g or YALI0E27654g or YALI0F10857g
   Evidence: PMID 12697341
   Note: POX2, POX4, POX5

6. acetyl-CoA C-acyltransferase (myristoyl-CoA), EC 2.3.1.16
   3-oxopalmitoyl-CoA + CoA -> acetyl-CoA + myristoyl-CoA  (peroxisome)
   Genes: YALI0E18568g
   Note: Reaction included due to orthology and bidirectional BLAST with S. cerevisiae gene, added by getModelFromHomology

7. acyl-CoA oxidase (tetradecanoyl-CoA), EC 1.3.3.6
   myristoyl-CoA + oxygen -> hydrogen peroxide + trans-tetradec-2-enoyl-CoA  (peroxisome)
   Genes: YALI0D24750g

8. fatty-acid--CoA ligase (tetradecanoate), EC 6.2.1.3
   ATP + CoA + myristate <-> AMP + myristoyl-CoA + diphosphate  (peroxisome)
   Genes: YALI0E16016g
   Note: Reaction included due to orthology with S. cerevisiae gene

9. acetyl-CoA C-acetyltransferase, EC 2.3.1.9
   2 acetyl-CoA -> acetoacetyl-CoA + CoA  (cytoplasm)
   Genes: YALI0B08536g or YALI0E11099g

10. acetyl-CoA C-acetyltransferase, EC 2.3.1.9
   2 acetyl-CoA -> acetoacetyl-CoA + CoA  (mitochondrion)
   Genes: YALI0B08536g or YALI0E11099g

11. acetyl-CoA C-acyltransferase (lauroyl-CoA), EC 2.3.1.16
   3-oxotetradecanoyl-CoA + CoA -> acetyl-CoA + lauroyl-CoA  (peroxisome)
   Genes: YALI0E18568g
   Note: Reaction included due to orthology and bidirectional BLAST with S. cerevisiae gene, added by getModelFromHomology

12. acyl-CoA oxidase (dodecanoyl-CoA), EC 1.3.3.6
   lauroyl-CoA + oxygen -> hydrogen peroxide + trans-dodec-2-enoyl-CoA  (peroxisome)
   Genes: YALI0D24750g

13. fatty-acid--CoA ligase (dodecanoate), EC 6.2.1.3
   ATP + CoA + laurate <-> AMP + lauroyl-CoA + diphosphate  (peroxisome)
   Genes: YALI0E16016g
   Note: Reaction included due to orthology with S. cerevisiae gene

14. acetyl-CoA C-acyltransferase (octanoyl-CoA), EC 2.3.1.16
   3-oxodecanoyl-CoA + CoA -> acetyl-CoA + octanoyl-CoA  (peroxisome)
   Genes: YALI0E18568g
   Note: Reaction included due to orthology and bidirectional BLAST with S. cerevisiae gene, added by getModelFromHomology

15. fatty-acid--CoA ligase (octanoate), EC 6.2.1.3
   ATP + CoA + octanoate <-> AMP + octanoyl-CoA + diphosphate  (peroxisome)
   Genes: YALI0E16016g
   Note: Reaction included due to orthology with S. cerevisiae gene

16. acyl-CoA oxidase (octanoyl-CoA), EC 1.3.3.6
   octanoyl-CoA + oxygen -> hydrogen peroxide + trans-oct-2-enoyl-CoA  (peroxisome)
   Genes: YALI0D24750g or YALI0D27654g or YALI0C23859g
   Evidence: PMID 12697341
   Note: POX3, POX4, POX5

17. acetyl-CoA C-acyltransferase (decanoyl-CoA), EC 2.3.1.16
   3-oxolauroyl-CoA + CoA -> acetyl-CoA + decanoyl-CoA  (peroxisome)
   Genes: YALI0E18568g
   Note: Reaction included due to orthology and bidirectional BLAST with S. cerevisiae gene, added by getModelFromHomology

18. acyl-CoA oxidase (decanoyl-CoA), EC 1.3.3.6
   decanoyl-CoA + oxygen -> hydrogen peroxide + trans-dec-2-enoyl-CoA  (peroxisome)
   Genes: YALI0D24750g

19. fatty-acid--CoA ligase (decanoate), EC 6.2.1.3
   ATP + CoA + decanoate <-> AMP + decanoyl-CoA + diphosphate  (peroxisome)
   Genes: YALI0E16016g
   Note: Reaction included due to orthology with S. cerevisiae gene

20. acetyl-Coa carboxylase, EC 6.3.4.14, 6.4.1.2
   acetyl-CoA + ATP + bicarbonate -> ADP + H+ + phosphate + malonyl-CoA  (mitochondrion)
   Genes: YALI0C11407g
   Evidence: PMID 14761959
   Note: Reaction included due to bidirectional BLAST with S. cerevisiae gene, added by getModelFromHomology

21. malonyl-CoA-ACP transacylase, EC 2.3.1.39
   ACP1 + malonyl-CoA <-> carboxyacetyl-ACP + CoA  (mitochondrion)
   Genes: (YALI0F30679g and YALI0A19096g and YALI0C19624g and YALI0D14850g) or (YALI0D24629g and YALI0F29975g and YALI0E18590g)
   Evidence: PMID 15387819
   Note: Reaction curated in iYali4.0

22. B-ketoacyl-ACP synthase (acetoacetyl-ACP), EC 2.3.1.41
   acetyl-ACP + carboxyacetyl-ACP + H+ -> CO2 + ACP1 + acetoacetyl-ACP  (mitochondrion)
   Genes: (YALI0F30679g and YALI0D14850g) or (YALI0F30679g and YALI0D24629g)
   Evidence: PMID 8412701
   Note: Reaction included due to orthology and bidirectional BLAST with S. cerevisiae gene, added by getModelFromHomology, manual curated grRules

23. 3-oxoacyl-ACP reductase (3-hydroxybutanoyl-ACP), EC 1.1.1.100
   H+ + NADPH + acetoacetyl-ACP -> NADP(+) + 3-hydroxybutanoyl-ACP  (mitochondrion)
   Genes: YALI0C19965g or YALI0D05929g or YALI0F29975g
   Evidence: PMID 9388293
   Note: Reaction included due to orthology with S. cerevisiae gene, added by getModelFromHomology

24. B-ketoacyl-ACP synthase (3-oxo-hexanoyl-ACP), EC 2.3.1.41
   carboxyacetyl-ACP + H+ + butanoyl-ACP -> CO2 + ACP1 + 3-oxo-hexanoyl-ACP  (mitochondrion)
   Genes: (YALI0F30679g and YALI0D14850g) or (YALI0F30679g and YALI0D24629g)
   Evidence: PMID 8412701
   Note: Reaction included due to orthology and bidirectional BLAST with S. cerevisiae gene, added by getModelFromHomology, manual curated grRules

25. 3-oxoacyl-ACP reductase (3-hydroxyhexanoyl-ACP), EC 1.1.1.100
   H+ + NADPH + 3-oxo-hexanoyl-ACP -> NADP(+) + 3-hydroxyhexanoyl-ACP  (mitochondrion)
   Genes: YALI0C19965g or YALI0D05929g or YALI0F29975g
   Evidence: PMID 9388293
   Note: Reaction included due to orthology with S. cerevisiae gene, added by getModelFromHomology

26. B-ketoacyl-ACP synthase (3-oxo-octanoyl-ACP), EC 2.3.1.41
   carboxyacetyl-ACP + H+ + hexanoyl-ACP -> CO2 + ACP1 + 3-oxo-octanoyl-ACP  (mitochondrion)
   Genes: (YALI0F30679g and YALI0D14850g) or (YALI0F30679g and YALI0D24629g)
   Evidence: PMID 8412701
   Note: Reaction included due to orthology and bidirectional BLAST with S. cerevisiae gene, added by getModelFromHomology, manual curated grRules

27. 3-oxoacyl-ACP reductase (3-hydroxyoctanoyl-ACP), EC 1.1.1.100
   H+ + NADPH + 3-oxo-octanoyl-ACP -> NADP(+) + 3-hydroxyoctanoyl-ACP  (mitochondrion)
   Genes: YALI0C19965g or YALI0D05929g or YALI0F29975g
   Evidence: PMID 9388293
   Note: Reaction included due to orthology with S. cerevisiae gene, added by getModelFromHomology

28. acetyl-CoA carboxylase, reaction, EC 6.3.4.14
   acetyl-CoA + ATP + bicarbonate -> ADP + H+ + malonyl-CoA + phosphate  (cytoplasm)
   Genes: YALI0E30591g and YALI0C11407g
   Note: Reaction included due to orthology and bidirectional BLAST with S. cerevisiae gene, added by getModelFromHomology

29. fatty-acyl-CoA synthase (n-C16:0CoA), EC 2.3.1.86
   acetyl-CoA + 21 H+ + 7 malonyl-CoA + 14 NADPH -> 7 CO2 + 7 CoA + 7 H2O + 14 NADP(+) + palmitoyl-CoA  (cytoplasm)
   Genes: YALI0B15059g and YALI0B19382g
   Evidence: PMID 22345606
   Note: Reaction included due to orthology and bidirectional BLAST with S. cerevisiae gene, added by getModelFromHomology

30. fatty-acyl-CoA synthase (n-C18:0CoA), EC 2.3.1.86
   acetyl-CoA + 24 H+ + 8 malonyl-CoA + 16 NADPH -> 8 CO2 + 8 CoA + 8 H2O + 16 NADP(+) + stearoyl-CoA  (cytoplasm)
   Genes: YALI0B15059g and YALI0B19382g
   Evidence: PMID 22345606
   Note: Reaction included due to orthology and bidirectional BLAST with S. cerevisiae gene, added by getModelFromHomology

31. acyl-CoA oxidase (hexacosanoyl-CoA), EC 1.3.3.6
   hexacosanoyl-CoA + oxygen -> hydrogen peroxide + trans-hexacos-2-enoyl-CoA  (peroxisome)
   Genes: YALI0D24750g

32. fatty acid oxidation (C18:2)
   8 CoA + 8 H2O + 8 NAD + 6 oxygen + octadec-9-ynoyl-CoA -> 9 acetyl-CoA + 8 H+ + 6 hydrogen peroxide + 8 NADH  (peroxisome)
   Genes: YALI0C23859g or YALI0D24750g or YALI0E06567g or YALI0E27654g or YALI0E32835g or (YALI0F10857g and YALI0E18568g and YALI0E15378g and YALI0F22121g)
   Note: Reaction curated in iYali4.0

33. enoyl-ACP reductase (butanoyl-ACP), EC 1.3.1.104
   H+ + NADPH + trans-but-2-enoyl-ACP -> NADP(+) + butanoyl-ACP  (mitochondrion)
   Genes: YALI0C19624g
   Evidence: PMID 11509667
   Note: Reaction included due to orthology and bidirectional BLAST with S. cerevisiae gene, added by getModelFromHomology

34. enoyl-ACP reductase (hexanoyl-ACP), EC 1.3.1.104
   H+ + NADPH + trans-hex-2-enoyl-ACP -> NADP(+) + hexanoyl-ACP  (mitochondrion)
   Genes: YALI0C19624g
   Evidence: PMID 11509667
   Note: Reaction included due to orthology and bidirectional BLAST with S. cerevisiae gene, added by getModelFromHomology

35. enoyl-ACP reductase (octanoyl-ACP), EC 1.3.1.104
   H+ + NADPH + trans-oct-2-enoyl-ACP -> NADP(+) + octanoyl-ACP  (mitochondrion)
   Genes: YALI0C19624g
   Evidence: PMID 11509667
   Note: Reaction included due to orthology and bidirectional BLAST with S. cerevisiae gene, added by getModelFromHomology

36. fatty-acid--CoA ligase (dodecanoate), ER membrane, EC 6.2.1.3
   CoA + ATP + laurate <-> lauroyl-CoA + AMP + diphosphate  (endoplasmic reticulum membrane)
   Genes: YALI0D17864g
   Evidence: PMID 22345606
   Note: Reaction included due to orthology and bidirectional BLAST with S. cerevisiae gene, added by getModelFromHomology

37. elongase I (3-oxotetradecanoyl-CoA), EC 2.3.1.199
   lauroyl-CoA + malonyl-CoA + H+ -> CO2 + CoA + 3-oxotetradecanoyl-CoA  (endoplasmic reticulum membrane)
   Genes: YALI0B20196g
   Evidence: PMID 22345606
   Note: Reaction included due to bidirectional BLAST with S. cerevisiae gene, added by getModelFromHomology

38. B-ketoacyl-CoA reductase ((S)-3-hydroxytetradecanoyl-CoA), EC 1.1.1.330
   H+ + 3-oxotetradecanoyl-CoA + NADPH -> NADP(+) + (S)-3-hydroxytetradecanoyl-CoA  (endoplasmic reticulum membrane)
   Genes: YALI0A06787g
   Evidence: PMID 22345606
   Note: Reaction included due to orthology and bidirectional BLAST with S. cerevisiae gene, added by getModelFromHomology

39. B-hydroxyacyl-CoA dehydratase (trans-tetradec-2-enoyl-CoA), EC 4.2.1.134
   (S)-3-hydroxytetradecanoyl-CoA <-> H2O + trans-tetradec-2-enoyl-CoA  (endoplasmic reticulum membrane)
   Genes: YALI0F11935g
   Evidence: PMID 22345606
   Note: Reaction included due to orthology with S. cerevisiae gene, added by getModelFromHomology

40. trans-2-enoyl-CoA reductase (n-C14:0CoA), EC 1.3.1.93
   H+ + NADPH + trans-tetradec-2-enoyl-CoA -> myristoyl-CoA + NADP(+)  (endoplasmic reticulum membrane)
   Genes: YALI0A04983g
   Evidence: PMID 22345606
   Note: Reaction included due to orthology with S. cerevisiae gene, added by getModelFromHomology

41. elongase I (3-oxopalmitoyl-CoA), EC 2.3.1.199
   malonyl-CoA + H+ + myristoyl-CoA -> CO2 + CoA + 3-oxopalmitoyl-CoA  (endoplasmic reticulum membrane)
   Genes: YALI0B20196g
   Evidence: PMID 22345606
   Note: Reaction included due to bidirectional BLAST with S. cerevisiae gene, added by getModelFromHomology

42. B-ketoacyl-CoA reductase ((S)-3-hydroxypalmitoyl-CoA), EC 1.1.1.330
   H+ + 3-oxopalmitoyl-CoA + NADPH -> NADP(+) + (S)-3-hydroxypalmitoyl-CoA  (endoplasmic reticulum membrane)
   Genes: YALI0A06787g
   Evidence: PMID 22345606
   Note: Reaction included due to orthology and bidirectional BLAST with S. cerevisiae gene, added by getModelFromHomology

43. B-hydroxyacyl-CoA dehydratase (trans-hexadec-2-enoyl-CoA), EC 4.2.1.134
   (S)-3-hydroxypalmitoyl-CoA <-> H2O + trans-hexadec-2-enoyl-CoA  (endoplasmic reticulum membrane)
   Genes: YALI0F11935g
   Evidence: PMID 22345606
   Note: Reaction included due to orthology with S. cerevisiae gene, added by getModelFromHomology

44. trans-2-enoyl-CoA reductase (n-C16:0CoA), EC 1.3.1.93
   H+ + NADPH + trans-hexadec-2-enoyl-CoA -> palmitoyl-CoA + NADP(+)  (endoplasmic reticulum membrane)
   Genes: YALI0A04983g
   Evidence: PMID 22345606
   Note: Reaction included due to orthology with S. cerevisiae gene, added by getModelFromHomology

45. elongase II (3-oxooctadecanoyl-CoA), EC 2.3.1.199
   malonyl-CoA + H+ + palmitoyl-CoA -> CO2 + CoA + 3-oxooctadecanoyl-CoA  (endoplasmic reticulum membrane)
   Genes: YALI0B20196g
   Evidence: PMID 22345606
   Note: Reaction included due to bidirectional BLAST with S. cerevisiae gene, added by getModelFromHomology

46. B-ketoacyl-CoA reductase (3-hydroxyoctadecanoyl-CoA), EC 1.1.1.330
   H+ + 3-oxooctadecanoyl-CoA + NADPH -> NADP(+) + 3-hydroxyoctadecanoyl-CoA  (endoplasmic reticulum membrane)
   Genes: YALI0A06787g
   Evidence: PMID 22345606
   Note: Reaction included due to orthology and bidirectional BLAST with S. cerevisiae gene, added by getModelFromHomology

47. B-hydroxyacyl-CoA dehydratase (trans-octadec-2-enoyl-CoA), EC 4.2.1.134
   3-hydroxyoctadecanoyl-CoA <-> H2O + trans-octadec-2-enoyl-CoA  (endoplasmic reticulum membrane)
   Genes: YALI0F11935g
   Evidence: PMID 22345606
   Note: Reaction included due to orthology with S. cerevisiae gene, added by getModelFromHomology

48. trans-2-enoyl-CoA reductase (n-C18:0CoA), EC 1.3.1.93
   H+ + NADPH + trans-octadec-2-enoyl-CoA -> stearoyl-CoA + NADP(+)  (endoplasmic reticulum membrane)
   Genes: YALI0A04983g
   Evidence: PMID 22345606
   Note: Reaction included due to orthology with S. cerevisiae gene, added by getModelFromHomology

49. elongase II or III (3-oxoicosanoyl-CoA), EC 2.3.1.199
   malonyl-CoA + H+ + stearoyl-CoA -> CO2 + CoA + 3-oxoicosanoyl-CoA  (endoplasmic reticulum membrane)
   Genes: YALI0B20196g
   Evidence: PMID 22345606
   Note: Reaction included due to orthology and bidirectional BLAST with S. cerevisiae gene, added by getModelFromHomology

50. B-ketoacyl-CoA reductase (3-hydroxyicosanoyl-CoA), EC 1.1.1.330
   H+ + 3-oxoicosanoyl-CoA + NADPH -> NADP(+) + 3-hydroxyicosanoyl-CoA  (endoplasmic reticulum membrane)
   Genes: YALI0A06787g
   Evidence: PMID 22345606
   Note: Reaction included due to orthology and bidirectional BLAST with S. cerevisiae gene, added by getModelFromHomology

51. B-hydroxyacyl-CoA dehydratase (trans-icos-2-enoyl-CoA), EC 4.2.1.134
   3-hydroxyicosanoyl-CoA <-> H2O + trans-icos-2-enoyl-CoA  (endoplasmic reticulum membrane)
   Genes: YALI0F11935g
   Evidence: PMID 22345606
   Note: Reaction included due to orthology with S. cerevisiae gene, added by getModelFromHomology

52. trans-2-enoyl-CoA reductase (n-C20:0CoA), EC 1.3.1.93
   H+ + NADPH + trans-icos-2-enoyl-CoA -> icosanoyl-CoA + NADP(+)  (endoplasmic reticulum membrane)
   Genes: YALI0A04983g
   Evidence: PMID 22345606
   Note: Reaction included due to orthology with S. cerevisiae gene, added by getModelFromHomology

53. elongase II or III (3-oxodocosanoyl-CoA), EC 2.3.1.199
   malonyl-CoA + H+ + icosanoyl-CoA -> CO2 + CoA + 3-oxodocosanoyl-CoA  (endoplasmic reticulum membrane)
   Genes: YALI0B20196g
   Evidence: PMID 22345606
   Note: Reaction included due to orthology and bidirectional BLAST with S. cerevisiae gene, added by getModelFromHomology

54. B-ketoacyl-CoA reductase (3-hydroxydocosanoyl-CoA), EC 1.1.1.330
   H+ + 3-oxodocosanoyl-CoA + NADPH -> NADP(+) + 3-hydroxydocosanoyl-CoA  (endoplasmic reticulum membrane)
   Genes: YALI0A06787g
   Evidence: PMID 22345606
   Note: Reaction included due to orthology and bidirectional BLAST with S. cerevisiae gene, added by getModelFromHomology

55. B-hydroxyacyl-CoA dehydratase (trans-docos-2-enoyl-CoA), EC 4.2.1.134
   3-hydroxydocosanoyl-CoA <-> H2O + trans-docos-2-enoyl-CoA  (endoplasmic reticulum membrane)
   Genes: YALI0F11935g
   Evidence: PMID 22345606
   Note: Reaction included due to orthology with S. cerevisiae gene, added by getModelFromHomology

56. trans-2-enoyl-CoA reductase (n-C22:0CoA), EC 1.3.1.93
   H+ + NADPH + trans-docos-2-enoyl-CoA -> docosanoyl-CoA + NADP(+)  (endoplasmic reticulum membrane)
   Genes: YALI0A04983g
   Evidence: PMID 22345606
   Note: Reaction included due to orthology with S. cerevisiae gene, added by getModelFromHomology

57. elongase II or III (3-oxotetracosanoyl-CoA), EC 2.3.1.199
   malonyl-CoA + H+ + docosanoyl-CoA -> CO2 + CoA + 3-oxotetracosanoyl-CoA  (endoplasmic reticulum membrane)
   Genes: YALI0B20196g
   Evidence: PMID 22345606
   Note: Reaction included due to orthology and bidirectional BLAST with S. cerevisiae gene, added by getModelFromHomology

58. B-ketoacyl-CoA reductase (3-hydroxytetracosanoyl-CoA), EC 1.1.1.330
   H+ + 3-oxotetracosanoyl-CoA + NADPH -> NADP(+) + 3-hydroxytetracosanoyl-CoA  (endoplasmic reticulum membrane)
   Genes: YALI0A06787g
   Evidence: PMID 22345606
   Note: Reaction included due to orthology and bidirectional BLAST with S. cerevisiae gene, added by getModelFromHomology

59. B-hydroxyacyl-CoA dehydratase (trans-tetracos-2-enoyl-CoA), EC 4.2.1.134
   3-hydroxytetracosanoyl-CoA <-> H2O + trans-tetracos-2-enoyl-CoA  (endoplasmic reticulum membrane)
   Genes: YALI0F11935g
   Evidence: PMID 22345606
   Note: Reaction included due to orthology with S. cerevisiae gene, added by getModelFromHomology

60. trans-2-enoyl-CoA reductase (n-C24:0CoA), EC 1.3.1.93
   H+ + NADPH + trans-tetracos-2-enoyl-CoA -> tetracosanoyl-CoA + NADP(+)  (endoplasmic reticulum membrane)
   Genes: YALI0A04983g
   Evidence: PMID 22345606
   Note: Reaction included due to orthology with S. cerevisiae gene, added by getModelFromHomology

61. elongase III (3-oxohexacosanoyl-CoA), EC 2.3.1.199
   malonyl-CoA + H+ + tetracosanoyl-CoA -> CO2 + CoA + 3-oxohexacosanoyl-CoA  (endoplasmic reticulum membrane)
   Genes: YALI0B20196g
   Evidence: PMID 22345606
   Note: Reaction included due to orthology and bidirectional BLAST with S. cerevisiae gene, added by getModelFromHomology

62. B-ketoacyl-CoA reductase ((S)-3-hydroxyhexacosanoyl-CoA), EC 1.1.1.330
   H+ + 3-oxohexacosanoyl-CoA + NADPH -> NADP(+) + (S)-3-hydroxyhexacosanoyl-CoA  (endoplasmic reticulum membrane)
   Genes: YALI0A06787g
   Evidence: PMID 22345606
   Note: Reaction included due to orthology and bidirectional BLAST with S. cerevisiae gene, added by getModelFromHomology

63. B-hydroxyacyl-CoA dehydratase (trans-hexacos-2-enoyl-CoA), EC 4.2.1.134
   (S)-3-hydroxyhexacosanoyl-CoA <-> H2O + trans-hexacos-2-enoyl-CoA  (endoplasmic reticulum membrane)
   Genes: YALI0F11935g
   Evidence: PMID 22345606
   Note: Reaction included due to orthology with S. cerevisiae gene, added by getModelFromHomology

64. trans-2-enoyl-CoA reductase (n-C26:0CoA), EC 1.3.1.93
   H+ + NADPH + trans-hexacos-2-enoyl-CoA -> NADP(+) + hexacosanoyl-CoA  (endoplasmic reticulum membrane)
   Genes: YALI0A04983g
   Evidence: PMID 22345606
   Note: Reaction included due to orthology with S. cerevisiae gene, added by getModelFromHomology

65. stearoyl-CoA desaturase (n-C18:0CoA - n-C18:1CoA), ER membrane, EC 1.14.19.1
   H+ + stearoyl-CoA + oxygen + NADH -> 2 H2O + NAD + oleoyl-CoA  (endoplasmic reticulum membrane)
   Genes: YALI0C05951g
   Evidence: PMID 22345606
   Note: Reaction included due to orthology and bidirectional BLAST with S. cerevisiae gene, added by getModelFromHomology

66. fatty-acid--CoA ligase (octadecenoate), ER membrane, EC 6.2.1.3
   CoA + ATP + oleate <-> oleoyl-CoA + AMP + diphosphate  (endoplasmic reticulum membrane)
   Genes: YALI0D17864g
   Evidence: PMID 22345606
   Note: Reaction included due to orthology and bidirectional BLAST with S. cerevisiae gene, added by getModelFromHomology

67. fatty-acid--CoA ligase (octadecanoate), ER membrane, EC 6.2.1.3
   CoA + ATP + stearate <-> stearoyl-CoA + AMP + diphosphate  (endoplasmic reticulum membrane)
   Genes: YALI0D17864g
   Evidence: PMID 22345606
   Note: Reaction included due to orthology and bidirectional BLAST with S. cerevisiae gene, added by getModelFromHomology

68. palmitoyl-CoA desaturase (n-C16:0CoA - n-C16:1CoA), ER membrane, EC 1.14.19.1
   H+ + palmitoyl-CoA + oxygen + NADH -> 2 H2O + palmitoleoyl-CoA + NAD  (endoplasmic reticulum membrane)
   Genes: YALI0C05951g
   Evidence: PMID 22345606
   Note: Reaction included due to orthology and bidirectional BLAST with S. cerevisiae gene, added by getModelFromHomology

69. fatty-acid--CoA ligase (hexadecenoate), ER membrane, EC 6.2.1.3
   CoA + ATP + palmitoleate <-> palmitoleoyl-CoA + AMP + diphosphate  (endoplasmic reticulum membrane)
   Genes: YALI0D17864g
   Evidence: PMID 22345606
   Note: Reaction included due to orthology and bidirectional BLAST with S. cerevisiae gene, added by getModelFromHomology

70. fatty-acid--CoA ligase (hexadecanoate), ER membrane, EC 6.2.1.3
   CoA + ATP + palmitate <-> palmitoyl-CoA + AMP + diphosphate  (endoplasmic reticulum membrane)
   Genes: YALI0D17864g
   Evidence: PMID 22345606
   Note: Reaction included due to orthology and bidirectional BLAST with S. cerevisiae gene, added by getModelFromHomology

71. fatty-acid--CoA ligase (tetradecanoate), ER membrane, EC 6.2.1.3
   CoA + ATP + myristate <-> myristoyl-CoA + AMP + diphosphate  (endoplasmic reticulum membrane)
   Genes: YALI0D17864g
   Evidence: PMID 22345606
   Note: Reaction included due to orthology and bidirectional BLAST with S. cerevisiae gene, added by getModelFromHomology

72. fatty-acid--CoA ligase (dodecanoate), lipid particle, EC 6.2.1.3
   CoA + ATP + laurate <-> diphosphate + AMP + lauroyl-CoA  (lipid particle)
   Genes: YALI0D17864g
   Evidence: PMID 22345606
   Note: Reaction included due to orthology and bidirectional BLAST with S. cerevisiae gene, added by getModelFromHomology

73. fatty-acid--CoA ligase (tetradecanoate), lipid particle, EC 6.2.1.3
   CoA + ATP + myristate <-> diphosphate + AMP + myristoyl-CoA  (lipid particle)
   Genes: YALI0D17864g
   Evidence: PMID 22345606
   Note: Reaction included due to orthology and bidirectional BLAST with S. cerevisiae gene, added by getModelFromHomology

74. fatty-acid--CoA ligase (hexadecanoate), lipid particle, EC 6.2.1.3
   CoA + ATP + palmitate <-> diphosphate + AMP + palmitoyl-CoA  (lipid particle)
   Genes: YALI0D17864g
   Evidence: PMID 22345606
   Note: Reaction included due to orthology and bidirectional BLAST with S. cerevisiae gene, added by getModelFromHomology

75. fatty-acid--CoA ligase (hexadecenoate), lipid particle, EC 6.2.1.3
   CoA + ATP + palmitoleate <-> diphosphate + AMP + palmitoleoyl-CoA  (lipid particle)
   Genes: YALI0D17864g
   Evidence: PMID 22345606
   Note: Reaction included due to orthology and bidirectional BLAST with S. cerevisiae gene, added by getModelFromHomology

76. fatty-acid--CoA ligase (octadecanoate), lipid particle, EC 6.2.1.3
   CoA + ATP + stearate <-> diphosphate + AMP + stearoyl-CoA  (lipid particle)
   Genes: YALI0D17864g
   Evidence: PMID 22345606
   Note: Reaction included due to orthology and bidirectional BLAST with S. cerevisiae gene, added by getModelFromHomology

77. fatty-acid--CoA ligase (octadecenoate), lipid particle, EC 6.2.1.3
   CoA + ATP + oleate <-> diphosphate + AMP + oleoyl-CoA  (lipid particle)
   Genes: YALI0D17864g
   Evidence: PMID 22345606
   Note: Reaction included due to orthology and bidirectional BLAST with S. cerevisiae gene, added by getModelFromHomology

78. fatty-acid--CoA ligase (arachidate), cell envelope, EC 6.2.1.3
   ATP + CoA + arachidate <-> AMP + diphosphate + icosanoyl-CoA  (cell envelope)
   Genes: YALI0D17864g
   Evidence: PMID 22345606
   Note: Reaction included due to orthology and bidirectional BLAST with S. cerevisiae gene, added by getModelFromHomology

79. fatty-acid--CoA ligase (behenate), cell envelope, EC 6.2.1.3
   ATP + CoA + behenate <-> AMP + diphosphate + docosanoyl-CoA  (cell envelope)
   Genes: YALI0D17864g
   Evidence: PMID 22345606
   Note: Reaction included due to orthology and bidirectional BLAST with S. cerevisiae gene, added by getModelFromHomology

80. fatty-acid--CoA ligase (lignoceric acid), cell envelope, EC 6.2.1.3
   ATP + CoA + lignoceric acid <-> AMP + diphosphate + tetracosanoyl-CoA  (cell envelope)
   Genes: YALI0D17864g
   Evidence: PMID 22345606
   Note: Reaction included due to orthology and bidirectional BLAST with S. cerevisiae gene, added by getModelFromHomology

81. fatty-acid--CoA ligase (cerotic acid), cell envelope, EC 6.2.1.3
   ATP + CoA + cerotic acid <-> AMP + diphosphate + hexacosanoyl-CoA  (cell envelope)
   Genes: YALI0D17864g
   Evidence: PMID 22345606
   Note: Reaction included due to orthology and bidirectional BLAST with S. cerevisiae gene, added by getModelFromHomology

82. acyl-CoA oxidase (palmitoleoyl-CoA), EC 1.3.3.6
   oxygen + palmitoleoyl-CoA -> hydrogen peroxide + trans-2,cis-9-hexadecadienoyl-CoA  (peroxisome)
   Genes: YALI0E32835g or YALI0E06567g or YALI0D24750g or YALI0C23859g or YALI0E27654g or YALI0F10857g
   Evidence: PMID 12697341
   Note: POX2, POX4, POX5

83. acyl-CoA oxidase (oleoyl-CoA), EC 1.3.3.6
   oleoyl-CoA + oxygen -> hydrogen peroxide + trans-2,cis-9-octadecadienoyl-CoA  (peroxisome)
   Genes: YALI0E32835g or YALI0E06567g or YALI0D24750g or YALI0C23859g or YALI0E27654g or YALI0F10857g
   Evidence: PMID 12697341
   Note: POX2, POX4, POX5

84. acetyl-CoA C-acyltransferase (acetyl-CoA), EC 2.3.1.16
   CoA + acetoacetyl-CoA -> 2 acetyl-CoA  (peroxisome)
   Genes: YALI0E18568g
   Evidence: PMID 12697341
   Note: Reaction included due to orthology and bidirectional BLAST with S. cerevisiae gene, added by getModelFromHomology

85. acetyl-CoA C-acyltransferase (butanoyl-CoA), EC 2.3.1.16
   CoA + 3-oxohexanoyl-CoA -> acetyl-CoA + butanoyl-CoA  (peroxisome)
   Genes: YALI0E18568g
   Evidence: PMID 12697341
   Note: Reaction included due to orthology and bidirectional BLAST with S. cerevisiae gene, added by getModelFromHomology

86. acyl-CoA oxidase (butanoyl-CoA), EC 1.3.3.6
   oxygen + butanoyl-CoA -> hydrogen peroxide + trans-but-2-enoyl-CoA  (peroxisome)
   Genes: YALI0D24750g or YALI0D27654g or YALI0C23859g
   Evidence: PMID 12697341
   Note: POX3, POX4, POX5

87. acetyl-CoA C-acyltransferase (hexanoyl-CoA), EC 2.3.1.16
   CoA + 3-oxooctanoyl-CoA -> acetyl-CoA + hexanoyl-CoA  (peroxisome)
   Genes: YALI0E18568g
   Evidence: PMID 12697341
   Note: Reaction included due to orthology and bidirectional BLAST with S. cerevisiae gene, added by getModelFromHomology

88. acyl-CoA oxidase (hexanoyl-CoA), EC 1.3.3.6
   oxygen + hexanoyl-CoA -> hydrogen peroxide + trans-hex-2-enoyl-CoA  (peroxisome)
   Genes: YALI0D24750g or YALI0D27654g or YALI0C23859g
   Evidence: PMID 12697341
   Note: POX3, POX4, POX5

89. acetyl-CoA C-acyltransferase (stearoyl-CoA), EC 2.3.1.16
   CoA + 3-oxoicosanoyl-CoA -> acetyl-CoA + stearoyl-CoA  (peroxisome)
   Genes: YALI0E18568g
   Evidence: PMID 12697341
   Note: Reaction included due to orthology and bidirectional BLAST with S. cerevisiae gene, added by getModelFromHomology

90. acyl-CoA oxidase (octadecanoyl-CoA), EC 1.3.3.6
   oxygen + stearoyl-CoA -> hydrogen peroxide + trans-octadec-2-enoyl-CoA  (peroxisome)
   Genes: YALI0D24750g

91. acetyl-CoA C-acyltransferase (icosanoyl-CoA), EC 2.3.1.16
   CoA + 3-oxodocosanoyl-CoA -> acetyl-CoA + icosanoyl-CoA  (peroxisome)
   Genes: YALI0E18568g
   Evidence: PMID 12697341
   Note: Reaction included due to orthology and bidirectional BLAST with S. cerevisiae gene, added by getModelFromHomology

92. acyl-CoA oxidase (icosanoyl-CoA), EC 1.3.3.6
   oxygen + icosanoyl-CoA -> hydrogen peroxide + trans-icos-2-enoyl-CoA  (peroxisome)
   Genes: YALI0E32835g or YALI0E06567g or YALI0D24750g or YALI0C23859g or YALI0E27654g or YALI0F10857g
   Evidence: PMID 12697341
   Note: POX2, POX4, POX5

93. acetyl-CoA C-acyltransferase (docosanoyl-CoA), EC 2.3.1.16
   CoA + 3-oxotetracosanoyl-CoA -> acetyl-CoA + docosanoyl-CoA  (peroxisome)
   Genes: YALI0E18568g
   Evidence: PMID 12697341
   Note: Reaction included due to orthology and bidirectional BLAST with S. cerevisiae gene, added by getModelFromHomology

94. acyl-CoA oxidase (docosanoyl-CoA), EC 1.3.3.6
   oxygen + docosanoyl-CoA -> hydrogen peroxide + trans-docos-2-enoyl-CoA  (peroxisome)
   Genes: YALI0E32835g or YALI0E06567g or YALI0D24750g or YALI0C23859g or YALI0E27654g or YALI0F10857g
   Evidence: PMID 12697341
   Note: POX2, POX4, POX5

95. acetyl-CoA C-acyltransferase (cis-tetradec-7-enoyl-CoA), EC 2.3.1.16
   CoA + 3-oxo-cis-hexadec-9-enoyl-CoA -> acetyl-CoA + cis-tetradec-7-enoyl-CoA  (peroxisome)
   Genes: YALI0E18568g
   Evidence: PMID 12697341
   Note: Reaction included due to orthology and bidirectional BLAST with S. cerevisiae gene, added by getModelFromHomology

96. acyl-CoA oxidase (cis-tetradec-7-enoyl-CoA), EC 1.3.3.6
   oxygen + cis-tetradec-7-enoyl-CoA -> hydrogen peroxide + trans-2,cis-7-tetradecadienoyl-CoA  (peroxisome)
   Genes: YALI0E32835g or YALI0E06567g or YALI0D24750g or YALI0C23859g or YALI0E27654g or YALI0F10857g
   Evidence: PMID 12697341
   Note: POX2, POX4, POX5

97. acetyl-CoA C-acyltransferase (cis-dodec-5-enoyl-CoA), EC 2.3.1.16
   CoA + 3-oxo-cis-tetradec-7-enoyl-CoA -> acetyl-CoA + cis-dodec-5-enoyl-CoA  (peroxisome)
   Genes: YALI0E18568g
   Evidence: PMID 12697341
   Note: Reaction included due to orthology and bidirectional BLAST with S. cerevisiae gene, added by getModelFromHomology

98. acyl-CoA oxidase (cis-dodec-5-enoyl-CoA), EC 1.3.3.6
   oxygen + cis-dodec-5-enoyl-CoA -> hydrogen peroxide + trans-2,cis-5-dodecadienoyl-CoA  (peroxisome)
   Genes: YALI0E32835g or YALI0E06567g or YALI0D24750g or YALI0C23859g or YALI0E27654g or YALI0F10857g
   Evidence: PMID 12697341
   Note: POX2, POX4, POX5

99. acetyl-CoA C-acyltransferase (cis-dec-3-enoyl-CoA), EC 2.3.1.16
   CoA + 3-oxo-cis-dodec-5-enoyl-CoA -> acetyl-CoA + cis-dec-3-enoyl-CoA  (peroxisome)
   Genes: YALI0E18568g
   Evidence: PMID 12697341
   Note: Reaction included due to orthology and bidirectional BLAST with S. cerevisiae gene, added by getModelFromHomology

100. acetyl-CoA C-acyltransferase (cis-hexadec-7-enoyl-CoA), EC 2.3.1.16
   CoA + 3-oxo-cis-octadec-9-enoyl-CoA -> acetyl-CoA + cis-hexadec-7-enoyl-CoA  (peroxisome)
   Genes: YALI0E18568g
   Evidence: PMID 12697341
   Note: Reaction included due to orthology and bidirectional BLAST with S. cerevisiae gene, added by getModelFromHomology

101. acyl-CoA oxidase (cis-hexadec-7-enoyl-CoA), EC 1.3.3.6
   oxygen + cis-hexadec-7-enoyl-CoA -> hydrogen peroxide + trans-2,cis-7-hexadecadienoyl-CoA  (peroxisome)
   Genes: YALI0E32835g or YALI0E06567g or YALI0D24750g or YALI0C23859g or YALI0E27654g or YALI0F10857g
   Evidence: PMID 12697341
   Note: POX2, POX4, POX5

102. acetyl-CoA C-acyltransferase (cis-tetradec-5-enoyl-CoA), EC 2.3.1.16
   CoA + 3-oxo-cis-hexadec-7-enoyl-CoA -> acetyl-CoA + cis-tetradec-5-enoyl-CoA  (peroxisome)
   Genes: YALI0E18568g
   Evidence: PMID 12697341
   Note: Reaction included due to orthology and bidirectional BLAST with S. cerevisiae gene, added by getModelFromHomology

103. acyl-CoA oxidase (cis-tetradec-5-enoyl-CoA), EC 1.3.3.6
   oxygen + cis-tetradec-5-enoyl-CoA -> hydrogen peroxide + trans-2,cis-5-tetradecadienoyl-CoA  (peroxisome)
   Genes: YALI0E32835g or YALI0E06567g or YALI0D24750g or YALI0C23859g or YALI0E27654g or YALI0F10857g
   Evidence: PMID 12697341
   Note: POX2, POX4, POX5

104. acetyl-CoA C-acyltransferase (cis-dodec-3-enoyl-CoA), EC 2.3.1.16
   CoA + 3-oxo-cis-tetradec-5-enoyl-CoA -> acetyl-CoA + cis-dodec-3-enoyl-CoA  (peroxisome)
   Genes: YALI0E18568g
   Evidence: PMID 12697341
   Note: Reaction included due to orthology and bidirectional BLAST with S. cerevisiae gene, added by getModelFromHomology

105. fatty-acid--CoA ligase (butyrate), EC 6.2.1.3
   ATP + CoA + butyrate -> AMP + butanoyl-CoA + diphosphate  (peroxisome)
   Genes: YALI0E16016g
   Note: Reaction curated by previous model reconstruction (iNL895, iYL619_PCP, etc.)

106. peroxisomal acyl-CoA thioesterase (18:2), EC 3.1.2.2
   H2O + linoleoyl-CoA -> CoA + H+ + linoleate  (peroxisome)
   Genes: YALI0F14729g
   Note: Manual curation from iYali4

Genes: YALI0E18568g, YALI0B08536g, YALI0E11099g, YALI0C11407g, YALI0E30591g, YALI0D24750g, YALI0C23859g, YALI0E06567g, YALI0E27654g, YALI0E32835g, YALI0F10857g, YALI0E15378g, YALI0F22121g, YALI0E16016g, YALI0F30679g, YALI0A19096g, YALI0C19624g, YALI0D14850g, YALI0D24629g, YALI0F29975g, YALI0E18590g, YALI0B15059g, YALI0B19382g, YALI0C19965g, YALI0D05929g, YALI0B20196g, YALI0A06787g, YALI0F11935g, YALI0A04983g, YALI0C05951g, YALI0D17864g, YALI0D27654g, YALI0F14729g